Cardiolipin Biosynthesis CL(8:0/a-15:0/i-22:0/24:0) (SMP0359416)

Organism: Homo sapiens
Category: Metabolite Pathway / Metabolic

Reactions among these elements:
1. Dihydroxyacetone phosphate + NADH => Glycerol 3-phosphate + NAD; catalysed by Glycerol-3-phosphate dehydrogenase [NAD(+)], cytoplasmic (GPD1)
2. Octanoyl-CoA + Glycerol 3-phosphate => Coenzyme A + LysoPA(8:0/0:0); catalysed by Glycerol-3-phosphate acyltransferase (GPAM)
3. LysoPA(8:0/0:0) + Anteisopentadecanoyl-CoA => Coenzyme A + PA(8:0/a-15:0); catalysed by 1-Acyl-sn-glycerol-3-phosphate acyltransferase epsilon

Proteins:
Glycerol-3-phosphate dehydrogenase [NAD(+)], cytoplasmic (GPD1, P21695); 1-Acyl-sn-glycerol-3-phosphate acyltransferase epsilon (AGPAT5, Q9NUQ2); Phosphatidate cytidylyltransferase 2 (CDS2, O95674); CDP-diacylglycerol--glycerol-3-phosphate 3-phosphatidyltransferase, mitochondrial (PGS1, Q32NB8); Phosphatidylglycerophosphatase and protein-tyrosine phosphatase 1 (PTPMT1, Q8WUK0); Cardiolipin synthase (CRLS1, Q9UJA2); Glycerol-3-phosphate acyltransferase

Genes in the diagram:
GPAM

Metabolites:
Anteisopentadecanoyl-CoA; Coenzyme A; Cytidine monophosphate; Cytidine triphosphate; Dihydroxyacetone phosphate; Glycerol 3-phosphate; Hydrogen Ion; LysoPA(8:0/0:0); NAD; NADH; Octanoyl-CoA; PA(8:0/a-15:0); PG(16:0/16:0); Phosphate; Pyrophosphate; Water

Summary:
Cardiolipin (CL) is an important component of the inner mitochondrial membrane where it constitutes about 20% of the total lipid composition. It is essential for the optimal function of numerous enzymes that are involved in mitochondrial energy metabolism (Wikipedia). Cardiolipin biosynthesis occurs mainly in the mitochondria, but there also exists an alternative synthesis route for CDP-diacylglycerol that takes place in the endoplasmic reticulum. This second route may supplement this pathway. All membrane-localized enzymes are coloured dark green in the image. First, dihydroxyacetone phosphate (or glycerone phosphate) from glycolysis is used by the cytosolic enzyme glycerol-3-phosphate dehydrogenase [NAD(+)] to synthesize sn-glycerol 3-phosphate. Second, the mitochondrial outer membrane enzyme glycerol-3-phosphate acyltransferase esterifies an acyl-group to the sn-1 position of sn-glycerol 3-phosphate to form 1-acyl-sn-glycerol 3-phosphate (lysophosphatidic acid or LPA). Third, the enzyme 1-acyl-sn-glycerol-3-phosphate acyltransferase converts LPA into phosphatidic acid (PA or 1,2-diacyl-sn-glycerol 3-phosphate) by esterifying an acyl-group to the sn-2 position of the glycerol backbone. PA is then transferred to the inner mitochondrial membrane to continue cardiolipin synthesis. Fourth, magnesium-dependent phosphatidate cytidylyltransferase catalyzes the conversion of PA into CDP-diacylglycerol. Fifth, CDP-diacylglycerol--glycerol-3-phosphate 3-phosphatidyltransferase synthesizes phosphatidylglycerophosphate (PGP). Sixth, phosphatidylglycerophosphatase and protein-tyrosine phosphatase dephosphorylates PGP to form phosphatidylglycerol (PG). Last, cardiolipin synthase catalyzes the synthesis of cardiolipin by transferring a phosphatidyl group from a second CDP-diacylglycerol to PG. It requires a divalent metal cation cofactor.

References:
PMID 16678169, PMID 21173190, PMID 22409430, PMID 16460752, PMID 24549054, PMID 7772607, PMID 14702039, PMID 17974005